Fatty acid synthesis in Streptococcus pneumoniae Hungary19A 6
Subsystem of AGORA2 Streptococcus pneumoniae Hungary19A 6, a genome-scale metabolic model of Streptococcus pneumoniae Hungary19A 6, version 2.01. It holds 92 reactions and 3 genes.

1. 10-methyl-undecanoyl-ACPmalonyl-[acyl-carrier-protein] C-acyltransferase (decarboxylating), EC 2.3.1.41
   10-methyl-undecanoyl-ACP + H+ + Malonyl-[acyl-carrier protein] → 12-methyl-3-oxo-tridecanoyl-ACP + acyl carrier protein + CO2  (cytosol)
   Genes: SPH_RS02560 and SPH_RS02585

2. 12-methyl-3-oxo-tridecanoyl-ACPNADP+ oxidoreductase, EC 1.1.1.100
   12-methyl-3-oxo-tridecanoyl-ACP + H+ + NADPH ⇌ 12-methyl-3-hydroxy-tridecanoyl-ACP + NADP+  (cytosol)
   Genes: SPH_RS02580

3. 12-methyl-tridecanoyl-ACPmalonyl-[acyl-carrier-protein] C-acyltransferase (decarboxylating), EC 2.3.1.41
   12-methyl-tridecanoyl-ACP + H+ + Malonyl-[acyl-carrier protein] → 14-methyl-3-oxo-pentadecanoyl-ACP + acyl carrier protein + CO2  (cytosol)
   Genes: SPH_RS02560 and SPH_RS02585

4. 14-methyl-3-oxo-pentadecanoyl-ACPNADP+ oxidoreductase, EC 1.1.1.100
   14-methyl-3-oxo-pentadecanoyl-ACP + H+ + NADPH ⇌ 14-methyl-3-hydroxy-pentadecanoyl-ACP + NADP+  (cytosol)
   Genes: SPH_RS02580

5. 2-methylpropionyl-ACPmalonyl-[acyl-carrier-protein] C-acyltransferase (decarboxylating), EC 2.3.1.41
   2-methylpropionyl-ACP,isobutyryl-ACP + H+ + Malonyl-[acyl-carrier protein] → 4-methyl-3-oxo-pentanoyl-ACP + acyl carrier protein + CO2  (cytosol)
   Genes: SPH_RS02560 and SPH_RS02585

6. 4-methyl-3-oxo-pentanoyl-ACPNADP+ oxidoreductase, EC 1.1.1.100
   4-methyl-3-oxo-pentanoyl-ACP + H+ + NADPH ⇌ 4-methyl-3-hydroxy-pentanoyl-ACP + NADP+  (cytosol)
   Genes: SPH_RS02580

7. 3-methylbutanoyl-ACPmalonyl-[acyl-carrier-protein] C-acyltransferase (decarboxylating), EC 2.3.1.41
   3-methylbutanoyl-ACP,isovaleryl-ACP + H+ + Malonyl-[acyl-carrier protein] → 5-methyl-3-oxo-hexanoyl-ACP + acyl carrier protein + CO2  (cytosol)
   Genes: SPH_RS02585 and SPH_RS02560

8. 5-methyl-3-oxo-hexanoyl-ACPNADP+ oxidoreductase, EC 1.1.1.100
   5-methyl-3-oxo-hexanoyl-ACP + H+ + NADPH ⇌ 5-methyl-3-hydroxy-hexanoyl-ACP + NADP+  (cytosol)
   Genes: SPH_RS02580

9. 5-methyl-3-hydroxy-hexanoyl-ACP hydro-lyase, EC 4.2.1.59
   5-methyl-3-hydroxy-hexanoyl-ACP → 5-methyl-trans-hex-2-enoyl-ACP + H2O  (cytosol)

10. 5mthex2eACP[c][e]:nad[c]P+ oxidoreductase (A-specific), EC 1.3.1.10
   5-methyl-trans-hex-2-enoyl-ACP + H+ + NADPH → 5-methyl-hexanoyl-ACP + NADP+  (cytosol)

11. 5-methyl-hexanoyl-ACPmalonyl-[acyl-carrier-protein] C-acyltransferase (decarboxylating), EC 2.3.1.41
   5-methyl-hexanoyl-ACP + H+ + Malonyl-[acyl-carrier protein] → 7-methyl-3-oxo-octanoyl-ACP + acyl carrier protein + CO2  (cytosol)
   Genes: SPH_RS02585 and SPH_RS02560

12. 7-methyl-3-oxo-octanoyl-ACPNADP+ oxidoreductase, EC 1.1.1.100
   7-methyl-3-oxo-octanoyl-ACP + H+ + NADPH ⇌ 7-methyl-3-hydroxy-octanoyl-ACP + NADP+  (cytosol)
   Genes: SPH_RS02580

13. 7-methyl-3-hydroxy-octanoyl-ACP hydro-lyase, EC 4.2.1.59
   7-methyl-3-hydroxy-octanoyl-ACP → 7-methyl-trans-oct-2-enoyl-ACP + H2O  (cytosol)

14. 7mtoct2eACP[c][e]:nad[c]P+ oxidoreductase (A-specific), EC 1.3.1.10
   7-methyl-trans-oct-2-enoyl-ACP + H+ + NADPH → 7-methyl-octanoyl-ACP + NADP+  (cytosol)

15. 7-methyl-octanoyl-ACPmalonyl-[acyl-carrier-protein] C-acyltransferase (decarboxylating), EC 2.3.1.41
   7-methyl-octanoyl-ACP + H+ + Malonyl-[acyl-carrier protein] → 9-methyl-3-oxo-decanoyl-ACP + acyl carrier protein + CO2  (cytosol)
   Genes: SPH_RS02560 and SPH_RS02585

16. 9-methyl-3-oxo-decanoyl-ACPNADP+ oxidoreductase, EC 1.1.1.100
   9-methyl-3-oxo-decanoyl-ACP + H+ + NADPH ⇌ 9-methyl-3-hydroxy-decanoyl-ACP + NADP+  (cytosol)
   Genes: SPH_RS02580

17. 9-methyl-3-hydroxy-decanoyl-ACP hydro-lyase, EC 4.2.1.59
   9-methyl-3-hydroxy-decanoyl-ACP → 9-methyl-trans-dec-2-enoyl-ACP + H2O  (cytosol)

18. 9-methyl-trans-dec-2-enoyl-ACPNAD+ oxidoreductase (A-specific), EC 1.3.1.9
   9-methyl-trans-dec-2-enoyl-ACP + H+ + NADH → 9-methyl-decanoyl-ACP + NAD+  (cytosol)

19. 9-methyl-decanoyl-ACPmalonyl-[acyl-carrier-protein] C-acyltransferase (decarboxylating), EC 2.3.1.41
   9-methyl-decanoyl-ACP + H+ + Malonyl-[acyl-carrier protein] → 11-methyl-3-oxo-dodecanoyl-ACP + acyl carrier protein + CO2  (cytosol)
   Genes: SPH_RS02585 and SPH_RS02560

20. 11-methyl-3-oxo-dodecanoyl-ACPNADP+ oxidoreductase, EC 1.1.1.100
   11-methyl-3-oxo-dodecanoyl-ACP + H+ + NADPH ⇌ 11-methyl-3-hydroxy-dodecanoyl-ACP + NADP+  (cytosol)
   Genes: SPH_RS02580

21. 11-methyl-3-hydroxy-dodecanoyl-ACP hydro-lyase, EC 4.2.1.59
   11-methyl-3-hydroxy-dodecanoyl-ACP → 11-methyl-trans-dodec-2-enoyl-ACP + H2O  (cytosol)

22. 11-methyl-trans-dodec-2-enoyl-ACPNAD+ oxidoreductase (A-specific), EC 1.3.1.9
   11-methyl-trans-dodec-2-enoyl-ACP + H+ + NADH → 11-methyl-dodecanoyl-ACP + NAD+  (cytosol)

23. 11-methyl-dodecanoyl-ACPmalonyl-[acyl-carrier-protein] C-acyltransferase (decarboxylating), EC 2.3.1.41
   11-methyl-dodecanoyl-ACP + H+ + Malonyl-[acyl-carrier protein] → 13-methyl-3-oxo-tetra-decanoyl-ACP + acyl carrier protein + CO2  (cytosol)
   Genes: SPH_RS02560 and SPH_RS02585

24. 13-methyl-3-oxo-tetra-decanoyl-ACPNADP+ oxidoreductase, EC 1.1.1.100
   13-methyl-3-oxo-tetra-decanoyl-ACP + H+ + NADPH ⇌ 13-methyl-3-hydroxy-tetra-decanoyl-ACP + NADP+  (cytosol)
   Genes: SPH_RS02580

25. 13-methyl-3-hydroxy-tetra-decanoyl-ACP hydro-lyase, EC 4.2.1.59
   13-methyl-3-hydroxy-tetra-decanoyl-ACP → 13-methyl-trans-tetra-dec-2-enoyl-ACP + H2O  (cytosol)

26. 13-methyl-trans-tetra-dec-2-enoyl-ACPNAD+ oxidoreductase (A-specific), EC 1.3.1.9
   13-methyl-trans-tetra-dec-2-enoyl-ACP + H+ + NADH → 13-methyl-tetra-decanoyl-ACP + NAD+  (cytosol)

27. 13-methyl-tetra-decanoyl-ACPmalonyl-[acyl-carrier-protein] C-acyltransferase (decarboxylating), EC 2.3.1.41
   13-methyl-tetra-decanoyl-ACP + H+ + Malonyl-[acyl-carrier protein] → 15-methyl-3-oxo-hexa-decanoyl-ACP + acyl carrier protein + CO2  (cytosol)
   Genes: SPH_RS02560 and SPH_RS02585

28. 15-methyl-3-oxo-hexa-decanoyl-ACPNADP+ oxidoreductase, EC 1.1.1.100
   15-methyl-3-oxo-hexa-decanoyl-ACP + H+ + NADPH ⇌ 15-methyl-3-hydroxy-hexa-decanoyl-ACP + NADP+  (cytosol)
   Genes: SPH_RS02580

29. 15-methyl-3-hydroxy-hexa-decanoyl-ACP hydro-lyase, EC 4.2.1.59
   15-methyl-3-hydroxy-hexa-decanoyl-ACP → 15-methyl-trans-hexa-dec-2-enoyl-ACP + H2O  (cytosol)

30. 15mtpalm2eACP[c][e]:nad[c]P+ oxidoreductase (A-specific), EC 1.3.1.10
   15-methyl-trans-hexa-dec-2-enoyl-ACP + H+ + NADPH → 15-methyl-hexa-decanoyl-ACP + NADP+  (cytosol)

31. 4-methyl-3-oxo-hexanoyl-ACPmalonyl-[acyl-carrier-protein] C-acyltransferase (decarboxylating), EC 2.3.1.41
   2-methylbutanoyl-ACP,2-methylbutyryl-ACP + H+ + Malonyl-[acyl-carrier protein] → 4-methyl-3-oxo-hexanoyl-ACP + acyl carrier protein + CO2  (cytosol)
   Genes: SPH_RS02560 and SPH_RS02585

32. 4-methyl-3-oxo-hexanoyl-ACPNADP+ oxidoreductase, EC 1.1.1.100
   4-methyl-3-oxo-hexanoyl-ACP + H+ + NADPH ⇌ 4-methyl-3-hydroxy-hexanoyl-ACP + NADP+  (cytosol)
   Genes: SPH_RS02580

33. 4-methyl-3-hydroxy-hexanoyl-ACP hydro-lyase, EC 4.2.1.59
   4-methyl-3-hydroxy-hexanoyl-ACP → 4-methyl-trans-hex-2-enoyl-ACP + H2O  (cytosol)

34. 4mthex2eACP[c][e]:nad[c]P+ oxidoreductase (A-specific), EC 1.3.1.10
   4-methyl-trans-hex-2-enoyl-ACP + H+ + NADPH → 4-methyl-hexanoyl-ACP + NADP+  (cytosol)

35. 4-methyl-hexanoyl-ACPmalonyl-[acyl-carrier-protein] C-acyltransferase (decarboxylating), EC 2.3.1.41
   4-methyl-hexanoyl-ACP + H+ + Malonyl-[acyl-carrier protein] → 6-methyl-3-oxo-octanoyl-ACP + acyl carrier protein + CO2  (cytosol)
   Genes: SPH_RS02585 and SPH_RS02560

36. 6-methyl-3-oxo-octanoyl-ACPNADP+ oxidoreductase, EC 1.1.1.100
   6-methyl-3-oxo-octanoyl-ACP + H+ + NADPH ⇌ 6-methyl-3-hydroxy-octanoyl-ACP + NADP+  (cytosol)
   Genes: SPH_RS02580

37. 6-methyl-3-hydroxy-octanoyl-ACP hydro-lyase, EC 4.2.1.59
   6-methyl-3-hydroxy-octanoyl-ACP → 6-methyl-trans-oct-2-enoyl-ACP + H2O  (cytosol)

38. 6-methyl-trans-oct-2-enoyl-ACPNAD+ oxidoreductase (A-specific), EC 1.3.1.9
   6-methyl-trans-oct-2-enoyl-ACP + H+ + NADH → 6-methyl-octanoyl-ACP + NAD+  (cytosol)

39. 6-methyl-octanoyl-ACPmalonyl-[acyl-carrier-protein] C-acyltransferase (decarboxylating), EC 2.3.1.41
   6-methyl-octanoyl-ACP + H+ + Malonyl-[acyl-carrier protein] → 8-methyl-3-oxo-decanoyl-ACP + acyl carrier protein + CO2  (cytosol)
   Genes: SPH_RS02585 and SPH_RS02560

40. 8-methyl-3-oxo-decanoyl-ACPNADP+ oxidoreductase, EC 1.1.1.100
   8-methyl-3-oxo-decanoyl-ACP + H+ + NADPH ⇌ 8-methyl-3-hydroxy-decanoyl-ACP + NADP+  (cytosol)
   Genes: SPH_RS02580

41. 8-methyl-3-hydroxy-decanoyl-ACP hydro-lyase, EC 4.2.1.59
   8-methyl-3-hydroxy-decanoyl-ACP → 8-methyl-trans-dec-2-enoyl-ACP + H2O  (cytosol)

42. 8-methyl-trans-dec-2-enoyl-ACPNAD+ oxidoreductase (A-specific), EC 1.3.1.9
   8-methyl-trans-dec-2-enoyl-ACP + H+ + NADH → 8-methyl-decanoyl-ACP + NAD+  (cytosol)

43. 8-methyl-decanoyl-ACPmalonyl-[acyl-carrier-protein] C-acyltransferase (decarboxylating), EC 2.3.1.41
   8-methyl-decanoyl-ACP + H+ + Malonyl-[acyl-carrier protein] → 10-methyl-3-oxo-dodecanoyl-ACP + acyl carrier protein + CO2  (cytosol)
   Genes: SPH_RS02560 and SPH_RS02585

44. 10-methyl-3-oxo-dodecanoyl-ACPNADP+ oxidoreductase, EC 1.1.1.100
   10-methyl-3-oxo-dodecanoyl-ACP + H+ + NADPH ⇌ 10-methyl-3-hydroxy-dodecanoyl-ACP + NADP+  (cytosol)
   Genes: SPH_RS02580

45. 10-methyl-3-hydroxy-dodecanoyl-ACP hydro-lyase, EC 4.2.1.59
   10-methyl-3-hydroxy-dodecanoyl-ACP → 10-methyl-trans-dodec-2-enoyl-ACP + H2O  (cytosol)

46. 10mtddec2eACP[c][e]:nad[c]P+ oxidoreductase (A-specific), EC 1.3.1.10
   10-methyl-trans-dodec-2-enoyl-ACP + H+ + NADPH → 10-methyl-dodecanoyl-ACP + NADP+  (cytosol)

47. 10-methyl-dodecanoyl-ACPmalonyl-[acyl-carrier-protein] C-acyltransferase (decarboxylating), EC 2.3.1.41
   10-methyl-dodecanoyl-ACP + H+ + Malonyl-[acyl-carrier protein] → 12-methyl-3-oxo-tetra-decanoyl-ACP + acyl carrier protein + CO2  (cytosol)
   Genes: SPH_RS02585 and SPH_RS02560

48. 12-methyl-3-oxo-tetra-decanoyl-ACPNADP+ oxidoreductase, EC 1.1.1.100
   12-methyl-3-oxo-tetra-decanoyl-ACP + H+ + NADPH ⇌ 12-methyl-3-hydroxy-tetra-decanoyl-ACP + NADP+  (cytosol)
   Genes: SPH_RS02580

49. 12-methyl-3-hydroxy-tetra-decanoyl-ACP hydro-lyase, EC 4.2.1.59
   12-methyl-3-hydroxy-tetra-decanoyl-ACP → 12-methyl-trans-tetra-dec-2-enoyl-ACP + H2O  (cytosol)

50. 12-methyl-trans-tetra-dec-2-enoyl-ACPNAD+ oxidoreductase (A-specific), EC 1.3.1.9
   12-methyl-trans-tetra-dec-2-enoyl-ACP + H+ + NADH → 12-methyl-tetra-decanoyl-ACP + NAD+  (cytosol)

51. 12-methyl-tetra-decanoyl-ACPmalonyl-[acyl-carrier-protein] C-acyltransferase (decarboxylating), EC 2.3.1.41
   12-methyl-tetra-decanoyl-ACP + H+ + Malonyl-[acyl-carrier protein] → 14-methyl-3-oxo-hexa-decanoyl-ACP + acyl carrier protein + CO2  (cytosol)
   Genes: SPH_RS02560 and SPH_RS02585

52. 14-methyl-3-oxo-hexa-decanoyl-ACPNADP+ oxidoreductase, EC 1.1.1.100
   14-methyl-3-oxo-hexa-decanoyl-ACP + H+ + NADPH ⇌ 14-methyl-3-hydroxy-hexa-decanoyl-ACP + NADP+  (cytosol)
   Genes: SPH_RS02580

53. 14-methyl-3-hydroxy-hexa-decanoyl-ACP hydro-lyase, EC 4.2.1.59
   14-methyl-3-hydroxy-hexa-decanoyl-ACP → 14-methyl-trans-hexa-dec-2-enoyl-ACP + H2O  (cytosol)

54. 14mtpalm2eACP[c][e]:nad[c]P+ oxidoreductase (A-specific), EC 1.3.1.10
   14-methyl-trans-hexa-dec-2-enoyl-ACP + H+ + NADPH → 14-methyl-hexa-decanoyl-ACP + NADP+  (cytosol)

55. 4-methyl-pentanoyl-ACPmalonyl-[acyl-carrier-protein] C-acyltransferase (decarboxylating), EC 2.3.1.41
   4-methyl-pentanoyl-ACP + H+ + Malonyl-[acyl-carrier protein] → 6-methyl-3-oxo-heptanoyl-ACP + acyl carrier protein + CO2  (cytosol)
   Genes: SPH_RS02560 and SPH_RS02585

56. 6-methyl-3-oxo-heptanoyl-ACPNADP+ oxidoreductase, EC 1.1.1.100
   6-methyl-3-oxo-heptanoyl-ACP + H+ + NADPH ⇌ 6-methyl-3-hydroxy-heptanoyl-ACP + NADP+  (cytosol)
   Genes: SPH_RS02580

57. 6-methyl-heptanoyl-ACPmalonyl-[acyl-carrier-protein] C-acyltransferase (decarboxylating), EC 2.3.1.41
   6-methyl-heptanoyl-ACP + H+ + Malonyl-[acyl-carrier protein] → 8-methyl-3-oxo-nonanoyl-ACP + acyl carrier protein + CO2  (cytosol)
   Genes: SPH_RS02585 and SPH_RS02560

58. 8-methyl-3-oxo-nonanoyl-ACPNADP+ oxidoreductase, EC 1.1.1.100
   8-methyl-3-oxo-nonanoyl-ACP + H+ + NADPH ⇌ 8-methyl-3-hydroxy-nonanoyl-ACP + NADP+  (cytosol)
   Genes: SPH_RS02580

59. 8-methyl-nonanoyl-ACPmalonyl-[acyl-carrier-protein] C-acyltransferase (decarboxylating), EC 2.3.1.41
   8-methyl-nonanoyl-ACP + H+ + Malonyl-[acyl-carrier protein] → 10-methyl-3-oxo-undecanoyl-ACP + acyl carrier protein + CO2  (cytosol)
   Genes: SPH_RS02560 and SPH_RS02585

60. 10-methyl-3-oxo-undecanoyl-ACPNADP+ oxidoreductase, EC 1.1.1.100
   10-methyl-3-oxo-undecanoyl-ACP + H+ + NADPH ⇌ 10-methyl-3-hydroxy-undecanoyl-ACP + NADP+  (cytosol)
   Genes: SPH_RS02580

61. beta-ketoacyl-ACP synthase, EC 2.3.1.41
   Acetyl-ACP + H+ + Malonyl-[acyl-carrier protein] → acyl carrier protein + Acetoacetyl-ACP + CO2  (cytosol)
   Genes: SPH_RS02560 and SPH_RS02585

62. 3-oxoacyl-[acyl-carrier-protein] reductase (n-C4:0), EC 1.1.1.100
   Acetoacetyl-ACP + H+ + NADPH ⇌ (3R)-3-Hydroxyacyl-[acyl-carrier protein] + NADP+  (cytosol)
   Genes: SPH_RS02580

63. 3-hydroxyacyl-[acyl-carrier-protein] dehydratase (n-C4:0), EC 4.2.1.59
   (3R)-3-Hydroxyacyl-[acyl-carrier protein] → But-2-enoyl-[acyl-carrier protein] + H2O  (cytosol)

64. enoyl-[acyl-carrier-protein] reductase (NADH) (n-C4:0), EC 1.3.1.9
   But-2-enoyl-[acyl-carrier protein] + H+ + NADH → Butyryl-ACP (n-C4:0ACP) + NAD+  (cytosol)

65. 3-oxoacyl-[acyl-carrier-protein] synthase (n-C6:0), EC 2.3.1.41
   Butyryl-ACP (n-C4:0ACP) + H+ + Malonyl-[acyl-carrier protein] → 3-Oxohexanoyl-[acyl-carrier protein] + acyl carrier protein + CO2  (cytosol)
   Genes: SPH_RS02585 and SPH_RS02560

66. 3-oxoacyl-[acyl-carrier-protein] reductase (n-C6:0), EC 1.1.1.100
   3-Oxohexanoyl-[acyl-carrier protein] + H+ + NADPH ⇌ (R)-3-Hydroxyhexanoyl-[acyl-carrier protein] + NADP+  (cytosol)
   Genes: SPH_RS02580

67. 3-hydroxyacyl-[acyl-carrier-protein] dehydratase (n-C6:0), EC 4.2.1.59
   (R)-3-Hydroxyhexanoyl-[acyl-carrier protein] → H2O + trans-Hex-2-enoyl-[acyl-carrier protein]  (cytosol)

68. enoyl-[acyl-carrier-protein] reductase (NADH) (n-C6:0), EC 1.3.1.9
   H+ + NADH + trans-Hex-2-enoyl-[acyl-carrier protein] → Hexanoyl-ACP (n-C6:0ACP) + NAD+  (cytosol)

69. 3-oxoacyl-[acyl-carrier-protein] synthase (n-C8:0), EC 2.3.1.41
   H+ + Hexanoyl-ACP (n-C6:0ACP) + Malonyl-[acyl-carrier protein] → 3-Oxooctanoyl-[acyl-carrier protein] + acyl carrier protein + CO2  (cytosol)
   Genes: SPH_RS02560 and SPH_RS02585

70. 3-oxoacyl-[acyl-carrier-protein] reductase (n-C8:0), EC 1.1.1.100
   3-Oxooctanoyl-[acyl-carrier protein] + H+ + NADPH ⇌ (R)-3-Hydroxyoctanoyl-[acyl-carrier protein] + NADP+  (cytosol)
   Genes: SPH_RS02580

71. 3-hydroxyacyl-[acyl-carrier-protein] dehydratase (n-C8:0), EC 4.2.1.59
   (R)-3-Hydroxyoctanoyl-[acyl-carrier protein] → H2O + trans-Oct-2-enoyl-[acyl-carrier protein]  (cytosol)

72. enoyl-[acyl-carrier-protein] reductase (NADH) (n-C8:0), EC 1.3.1.9
   H+ + NADH + trans-Oct-2-enoyl-[acyl-carrier protein] → NAD+ + Octanoyl-ACP (n-C8:0ACP)  (cytosol)

73. 3-oxoacyl-[acyl-carrier-protein] synthase (n-C10:0), EC 2.3.1.41
   H+ + Malonyl-[acyl-carrier protein] + Octanoyl-ACP (n-C8:0ACP) → 3-Oxodecanoyl-[acyl-carrier protein] + acyl carrier protein + CO2  (cytosol)
   Genes: SPH_RS02560 and SPH_RS02585

74. 3-oxoacyl-[acyl-carrier-protein] reductase (n-C10:0), EC 1.1.1.100
   3-Oxodecanoyl-[acyl-carrier protein] + H+ + NADPH ⇌ (R)-3-Hydroxydecanoyl-[acyl-carrier protein] + NADP+  (cytosol)
   Genes: SPH_RS02580

75. 3-hydroxyacyl-[acyl-carrier-protein] dehydratase (n-C10:0), EC 4.2.1.59
   (R)-3-Hydroxydecanoyl-[acyl-carrier protein] → H2O + trans-Dec-2-enoyl-[acyl-carrier protein]  (cytosol)

76. enoyl-[acyl-carrier-protein] reductase (NADH) (n-C10:0), EC 1.3.1.9
   H+ + NADH + trans-Dec-2-enoyl-[acyl-carrier protein] → Decanoyl-ACP (n-C10:0ACP) + NAD+  (cytosol)

77. 3-oxoacyl-[acyl-carrier-protein] synthase (n-C12:0), EC 2.3.1.41
   Decanoyl-ACP (n-C10:0ACP) + H+ + Malonyl-[acyl-carrier protein] → 3-Oxododecanoyl-[acyl-carrier protein] + acyl carrier protein + CO2  (cytosol)
   Genes: SPH_RS02560 and SPH_RS02585

78. 3-oxoacyl-[acyl-carrier-protein] reductase (n-C12:0), EC 1.1.1.100
   3-Oxododecanoyl-[acyl-carrier protein] + H+ + NADPH ⇌ (R)-3-Hydroxydodecanoyl-[acyl-carrier protein] + NADP+  (cytosol)
   Genes: SPH_RS02580

79. 3-hydroxyacyl-[acyl-carrier-protein] dehydratase (n-C12:0), EC 4.2.1.59
   (R)-3-Hydroxydodecanoyl-[acyl-carrier protein] → H2O + trans-Dodec-2-enoyl-[acyl-carrier protein]  (cytosol)

80. enoyl-[acyl-carrier-protein] reductase (NADH) (n-C12:0), EC 1.3.1.9
   H+ + NADH + trans-Dodec-2-enoyl-[acyl-carrier protein] → Dodecanoyl-ACP (n-C12:0ACP) + NAD+  (cytosol)

81. 3-oxoacyl-[acyl-carrier-protein] synthase (n-C14:0), EC 2.3.1.41
   Dodecanoyl-ACP (n-C12:0ACP) + H+ + Malonyl-[acyl-carrier protein] → 3-Oxotetradecanoyl-[acyl-carrier protein] + acyl carrier protein + CO2  (cytosol)
   Genes: SPH_RS02560 and SPH_RS02585

82. 3-oxoacyl-[acyl-carrier-protein] reductase (n-C14:0), EC 1.1.1.100
   3-Oxotetradecanoyl-[acyl-carrier protein] + H+ + NADPH ⇌ (R)-3-Hydroxytetradecanoyl-[acyl-carrier protein] + NADP+  (cytosol)
   Genes: SPH_RS02580

83. 3-hydroxyacyl-[acyl-carrier-protein] dehydratase (n-C14:0), EC 4.2.1.59
   (R)-3-Hydroxytetradecanoyl-[acyl-carrier protein] → H2O + trans-Tetradec-2-enoyl-[acyl-carrier protein]  (cytosol)

84. enoyl-[acyl-carrier-protein] reductase (NADH) (n-C14:0), EC 1.3.1.9
   H+ + NADH + trans-Tetradec-2-enoyl-[acyl-carrier protein] → Myristoyl-ACP (n-C14:0ACP) + NAD+  (cytosol)

85. 3-oxoacyl-[acyl-carrier-protein] synthase (n-C16:0), EC 2.3.1.41
   H+ + Malonyl-[acyl-carrier protein] + Myristoyl-ACP (n-C14:0ACP) → 3-Oxohexadecanoyl-[acyl-carrier protein] + acyl carrier protein + CO2  (cytosol)
   Genes: SPH_RS02585 and SPH_RS02560

86. 3-oxoacyl-[acyl-carrier-protein] reductase (n-C16:0), EC 1.1.1.100
   3-Oxohexadecanoyl-[acyl-carrier protein] + H+ + NADPH ⇌ R-3-hydroxypalmitoyl-[acyl-carrier protein] + NADP+  (cytosol)
   Genes: SPH_RS02580

87. 3-hydroxyacyl-[acyl-carrier-protein] dehydratase (n-C16:0), EC 4.2.1.59
   R-3-hydroxypalmitoyl-[acyl-carrier protein] → H2O + trans-Hexadec-2-enoyl-[acyl-carrier protein]  (cytosol)

88. enoyl-[acyl-carrier-protein] reductase (NADH) (n-C16:0), EC 1.3.1.9
   H+ + NADH + trans-Hexadec-2-enoyl-[acyl-carrier protein] → NAD+ + Palmitoyl-ACP (n-C16:0ACP)  (cytosol)

89. 3-oxoacyl-[acyl-carrier-protein] synthase (n-C18:0), EC 2.3.1.41
   H+ + Malonyl-[acyl-carrier protein] + Palmitoyl-ACP (n-C16:0ACP) → 3-Oxooctadecanoyl-[acyl-carrier protein] + acyl carrier protein + CO2  (cytosol)
   Genes: SPH_RS02560 and SPH_RS02585

90. 3-oxoacyl-[acyl-carrier-protein] reductase (n-C18:0), EC 1.1.1.100
   3-Oxooctadecanoyl-[acyl-carrier protein] + H+ + NADPH ⇌ (R)-3-Hydroxyoctadecanoyl-[acyl-carrier protein] + NADP+  (cytosol)
   Genes: SPH_RS02580

91. 3-hydroxyacyl-[acyl-carrier-protein] dehydratase (n-C18:0), EC 4.2.1.59
   (R)-3-Hydroxyoctadecanoyl-[acyl-carrier protein] → H2O + trans-octadec-2-enoyl-[acyl-carrier protein]  (cytosol)

92. enoyl-[acyl-carrier-protein] reductase (NADH) (n-C18:0), EC 1.3.1.9
   H+ + NADH + trans-octadec-2-enoyl-[acyl-carrier protein] → NAD+ + Octadecanoyl-ACP (n-C18:0ACP)  (cytosol)